Nucleotide sugar metabolism in Escherichia coli EC1735
Subsystem of AGORA2 Escherichia coli EC1735, a genome-scale metabolic model of Escherichia coli EC1735, version 2.01. It holds 6 reactions and 10 genes.

reaction | equation | compartment | EC | gene rule | PMID
AGPGT: GTP:alpha-D-glucose-1-phosphate guanylyltransferase | D-Glucose 1-phosphate + GTP + H+ -> GDP-glucose + Diphosphate | cytosol | - | BE10_RS19675 or WP_000011613.1 | -
DDOGE: CDP-3,6-dideoxy-D-glucose 2-epimerase | CDP-3,6-dideoxy-D-glucose <-> CDP-3,6-dideoxy-D-mannose | cytosol | - | BE10_RS03250 | -
G1PAT: ADP:glucose-1-phosphate adenylyltransferase | ADP + D-Glucose 1-phosphate + H+ <-> ADP alpha-D-glucoside(2-) + phosphate | cytosol | - | WP_001090366.1 | -
G1PTT: Glucose-1-Phosphate Thymidylyltransferase | dTTP + D-Glucose 1-phosphate + H+ -> dTDP-glucose(2-) + Diphosphate | cytosol | 2.7.7.24 | WP_000676061.1 or BE10_RS03235 | -
TDPGDH: DTDPglucose 4, 6-Dehydratase | dTDP-glucose(2-) -> dTDP-4-dehydro-6-deoxy-alpha-D-glucose(2-) + H2O | cytosol | 4.2.1.46 | WP_001226597.1 or BE10_RS03240 | -
R5PPT: ATP:D-ribose-5-phosphate 1-phosphotransferase | ATP + alpha-D-Ribose 5-phosphate <-> ADP + H+ + D-Ribose 1,5-bisphosphate | cytosol | - | WP_000068079.1 or BE10_RS16855 | -